Organism: Rattus norvegicus
Category: Metabolic

Steps
1. NADH + Dihydroxyacetone phosphate + Hydrogen Ion => NAD + Glycerol 3-phosphate; catalyst: Glycerol-3-phosphate dehydrogenase [NAD(+)], cytoplasmic (Gpd1l)
2. Dihomo-gamma-Linolenoyl-CoA + Glycerol 3-phosphate => Coenzyme A + LPA(20:3(8Z,11Z,14Z)/0:0); catalyst: Glycerol-3-phosphate acyltransferase 2, mitochondrial (Gpat2)
3. Transport: LPA(20:3(8Z,11Z,14Z)/0:0) [Mitochondrial Outer Membrane] => LPA(20:3(8Z,11Z,14Z)/0:0) [Endoplasmic Reticulum Membrane]
4. Clupanodonoyl-CoA + LPA(20:3(8Z,11Z,14Z)/0:0) => Coenzyme A + PA(20:3(8Z,11Z,14Z)/22:5(7Z,10Z,13Z,16Z,19Z)); catalyst: 1-acylglycerol-3-phosphate O-acyltransferase 1
5. Water + PA(20:3(8Z,11Z,14Z)/22:5(7Z,10Z,13Z,16Z,19Z)) => Phosphate + DG(20:3(8Z,11Z,14Z)/22:5(7Z,10Z,13Z,16Z,19Z)/0:0); catalyst: Lipin 2
6. Docosahexaenoyl-CoA + DG(20:3(8Z,11Z,14Z)/22:5(7Z,10Z,13Z,16Z,19Z)/0:0) => Coenzyme A + TG(20:3(8Z,11Z,14Z)/22:5(7Z,10Z,13Z,16Z,19Z)/22:6(4Z,7Z,10Z,13Z,16Z,19Z)); catalyst: Diacylglycerol O-acyltransferase (Dgat1)

Linked pathways
Glycolysis via Dihydroxyacetone phosphate

Proteins
Glycerol-3-phosphate dehydrogenase [NAD(+)] (Gpd1l, D3ZAP9); Glycerol-3-phosphate acyltransferase 2, mitochondrial (Gpat2, D3ZI76); 1-acylglycerol-3-phosphate O-acyltransferase 1; Lipin 2; Diacylglycerol O-acyltransferase 1 (Dgat1, Q9ERM3)

Metabolites
Clupanodonoyl-CoA; Coenzyme A; DG(20:3(8Z,11Z,14Z)/22:5(7Z,10Z,13Z,16Z,19Z)/0:0); Dihomo-gamma-Linolenoyl-CoA; Dihydroxyacetone phosphate; Docosahexaenoyl-CoA; Glycerol 3-phosphate; Hydrogen Ion; LPA(20:3(8Z,11Z,14Z)/0:0); NAD; NADH; PA(20:3(8Z,11Z,14Z)/22:5(7Z,10Z,13Z,16Z,19Z)); Phosphate; TG(20:3(8Z,11Z,14Z)/22:5(7Z,10Z,13Z,16Z,19Z)/22:6(4Z,7Z,10Z,13Z,16Z,19Z)); Water

Summary
A triglyceride (TG, triacylglycerol, TAG, or triacylglyceride) is an ester derived from glycerol and three fatty acids. Triglycerides are the main constituents of body fat in humans and other animals, as well as vegetable fat. They are also present in the blood to enable the bidirectional transference of adipose fat and blood glucose from the liver, and are a major component of human skin oils (Wikipedia). De novo biosynthesis of triglycerides is also known as the phosphatidic acid pathway, and it is mainly associated with the liver and adipose tissue. All membrane-localized enzymes are coloured dark green in the image. First, dihydroxyacetone phosphate (or glycerone phosphate) from glycolysis is used by the cytosolic enzyme glycerol-3-phosphate dehydrogenase [NAD(+)] to synthesize sn-glycerol 3-phosphate. Second, the mitochondrial outer membrane enzyme glycerol-3-phosphate acyltransferase esterifies an acyl-group to the sn-1 position of sn-glycerol 3-phosphate to form 1-acyl-sn-glycerol 3-phosphate (lysophosphatidic acid or LPA). The next three steps are localized to the endoplasmic reticulum membrane. The enzyme 1-acyl-sn-glycerol-3-phosphate acyltransferase converts LPA into phosphatidic acid (1,2-diacyl-sn-glycerol 3-phosphate) by esterifying an acyl-group to the sn-2 position of the glycerol backbone. Next, magnesium-dependent phosphatidate phosphatase catalyzes the conversion of phosphatidic acid into diacylglycerol. Last, the enzyme diacylglycerol O-acyltransferase synthesizes triacylglycerol from diacylglycerol and a fatty acyl-CoA.

Pathway: De Novo Triacylglycerol Biosynthesis TG(20:3(8Z,11Z,14Z)/22:5(7Z,10Z,13Z,16Z,19Z)/22:6(4Z,7Z,10Z,13Z,16Z,19Z)) (SMP0092052, PW093073)